BO (cumbof/muODE): aromatic biogenic amine degradation (bacteria)
Organism: an organism or community that the file does not name
43 reactions and 1 gene.

reaction | equation | compartment | EC | gene rule | PMID
rxn00196_c0: 2,5-dioxopentanoate:NADP+ 5-oxidoreductase | H2O + NADP + 2,5-Dioxopentanoate <=> 2 H+ + NADPH + 2-Oxoglutarate | cytosol | 1.2.1.3 | - | -
rxn00506_c0: Acetaldehyde:NAD+ oxidoreductase | H2O + NAD + Acetaldehyde => 2 H+ + NADH + Acetate | cytosol | 1.2.1.3 | - | -
rxn00653_c0: 3-aminopropanal:NAD+ oxidoreductase | 2 H+ + NADH + beta-Alanine <=> H2O + NAD + 3-Aminopropanal | cytosol | 1.2.1.3 | - | -
rxn01286_c0: D-Glyceraldehyde:NAD+ oxidoreductase | H2O + NAD + D-Glyceraldehyde => 2 H+ + NADH + Glycerate | cytosol | 1.2.1.3 | - | -
rxn01459_c0: 4-Aminobutyraldehyde:NAD+ oxidoreductase | H2O + NADP + 4-Aminobutanal => 2 H+ + NADPH + GABA | cytosol | 1.2.1.3 | - | -
rxn01564_c0: Tryptamine:oxygen oxidoreductase(deaminating)(flavin-containing) | H2O + O2 + Tryptamine => H2O2 + NH3 + Indoleacetaldehyde | cytosol | 1.4.3.4 | CP012938_1_1192 | -
rxn01937_c0: Indole-3-acetaldehyde:NAD+ oxidoreductase | H2O + NAD + Indoleacetaldehyde <=> 2 H+ + NADH + Indoleacetate | cytosol | 1.2.1.3 | - | -
rxn01715_c0: Tyramine:oxygen oxidoreductase(deaminating)(flavin-containing) | H2O + O2 + Tyramine => H2O2 + NH3 + 4-Hydroxyphenylacetaldehyde | cytosol | 1.4.3.4 | CP012938_1_1192 | -
rxn01833_c0: Aminoacetone:oxygen oxidoreductase(deaminating)(flavin-containing) | H2O + O2 + Aminoacetone => H2O2 + NH3 + 2-Oxopropanal | cytosol | 1.4.3.4 | CP012938_1_1192 | -
rxn38862_c0: ALDEHYDE DEHYDROGENASE | H2O + NAD + 2-Oxopropanal => Pyruvate + 2 H+ + NADH | cytosol | 1.2.1.3 | - | -
rxn01836_c0: 4-[(1R)-2-Amino-1-hydroxyethyl]-1,2-benzenediol:oxygen oxidoreductase(deaminating)(flavin-containing) | H2O + O2 + Arterenol => H2O2 + NH3 + 3,4-Dihydroxymandelaldehyde | cytosol | 1.4.3.4 | CP012938_1_1192 | -
rxn03335_c0: 3,4-Dihydroxymandelaldehyde:NAD+ oxidoreductase | H2O + NAD + 3,4-Dihydroxymandelaldehyde <=> 2 H+ + NADH + Dihydroxymandelic acid | cytosol | 1.2.1.3 | - | -
rxn01851_c0: 4-aminobutanal:NAD+ 1-oxidoreductase | H2O + NAD + 4-Aminobutanal => 2 H+ + NADH + GABA | cytosol | 1.2.1.3 | - | -
rxn01903_c0: Phenethylamine:oxygen oxidoreductase (deaminating) | H2O + O2 + Phenethylamine => H2O2 + NH3 + alpha-Tolualdehyde | cytosol | 1.4.3.4 | CP012938_1_1192 | -
rxn02081_c0: 5-Hydroxytryptamine:oxygen oxidoreductase(deaminating)(flavin-containing) | H2O + O2 + Serotonin => H2O2 + NH3 + 5-Hydroxyindoleacetaldehyde | cytosol | 1.4.3.4 | CP012938_1_1192 | -
rxn03354_c0: 5-Hydroxyindoleacetaldehyde:NAD+ oxidoreductase | H2O + NAD + 5-Hydroxyindoleacetaldehyde <=> 2 H+ + NADH + 5-Hydroxyindoleacetate | cytosol | 1.2.1.3 | - | -
rxn02087_c0: 4-[(1R)-1-Hydroxy-2-(methylamino)ethyl]-1,2-benzenediol:oxygen oxidoreductase(deaminating)(flavin-containing) | H2O + O2 + L-Adrenaline => H2O2 + 3,4-Dihydroxymandelaldehyde + Methanamine | cytosol | 1.4.3.4 | CP012938_1_1192 | -
rxn02106_c0: 2-Propyn-1-al:NAD+ oxidoreductase | H2O + NAD + 2-Propyn-1-al <=> 2 H+ + NADH + Propynoate | cytosol | 1.2.1.3 | - | -
rxn02122_c0: D-Glucuronolactone:NAD+ oxidoreductase | 2 H2O + NAD + Glucurone => 3 H+ + NADH + D-Glucarate | cytosol | 1.2.1.3 | - | -
rxn02350_c0: 4-Trimethylammoniobutanal:NAD+ 1-oxidoreductase | H2O + NAD + 4-Trimethylammoniobutanal <=> 2 H+ + NADH + gamma-butyrobetaine | cytosol | 1.2.1.3 | - | -
rxn02729_c0: (S)-Methylmalonate semialdehyde:NAD+ oxidoreductase | H2O + NAD + 3-Oxo-2-methylpropanoate <=> 2 H+ + NADH + Methylmalonate | cytosol | 1.2.1.3 | - | -
rxn02826_c0: N-Acetylputrescine:oxygen oxidoreductase(deaminating)(flavin-containing) | H2O + O2 + N-Acetylputrescine => H2O2 + NH3 + N4-Acetylaminobutanal | cytosol | 1.4.3.4 | CP012938_1_1192 | -
rxn03423_c0: N4-Acetylaminobutanal:NAD+ oxidoreductase | H2O + NAD + N4-Acetylaminobutanal <=> 2 H+ + NADH + 4-Acetamidobutanoate | cytosol | 1.2.1.3 | - | -
rxn02853_c0: Imidazole acetaldehyde:NAD+ oxidoreductase | H2O + NAD + Imidazole acetaldehyde <=> 2 H+ + NADH + 4-Imidazoleacetate | cytosol | 1.2.1.3 | - | -
rxn02993_c0: 4-(2-Aminoethyl)-1,2-benzenediol:oxygen oxidoreductase(deaminating)(flavin-containing) | H2O + O2 + Dopamine => H2O2 + NH3 + Protocatechuatealdehyde | cytosol | 1.4.3.4 | CP012938_1_1192 | -
rxn02364_c0: 3,4-Dihydroxyphenylacetaldehyde:NAD+ oxidoreductase | H2O + NAD + Protocatechuatealdehyde <=> 2 H+ + NADH + Homoprotocatechuate | cytosol | 1.2.1.3 | - | -
rxn03106_c0: 3alpha,7alpha-Dihydroxy-5beta-cholestan-26-al:NAD+ oxidoreductase | H2O + NAD + 3alpha,7alpha-Dihydroxy-5beta-cholestan-26-al <=> 2 H+ + NADH + 3alpha,7alpha-Dihydroxy-5beta-cholestanate | cytosol | 1.2.1.3 | - | -
rxn03195_c0: N-Methylhistamine:oxygen oxidoreductase (deaminating) (copper-containing) | H2O + O2 + 3-Methylhistamine => H2O2 + NH3 + Methylimidazoleacetaldehyde | cytosol | 1.4.3.4 | CP012938_1_1192 | -
rxn03342_c0: 3-Methoxytyramine:oxygen oxidoreductase (deaminating) (copper-containing) | H2O + O2 + 3-Methoxytyramine => H2O2 + NH3 + 3-Methoxy-4-hydroxyphenylacetaldehyde | cytosol | 1.4.3.4 | CP012938_1_1192 | -
rxn03345_c0: L-Normetanephrine:oxygen oxidoreductase (deaminating) (copper-containing) | H2O + O2 + L-Normetanephrine => H2O2 + NH3 + 3-Methoxy-4-hydroxyphenylglycolaldehyde | cytosol | 1.4.3.4 | CP012938_1_1192 | -
rxn03343_c0: 3-Methoxy-4-hydroxyphenylglycolaldehyde:NAD+ oxidoreductase | H2O + NAD + 3-Methoxy-4-hydroxyphenylglycolaldehyde <=> 2 H+ + NADH + Vanillylmandelic acid | cytosol | 1.2.1.3 | - | -
rxn03346_c0: L-Metanephrine:oxygen oxidoreductase (deaminating) (flavin-containing) | H2O + O2 + L-Metanephrine => H2O2 + Methanamine + 3-Methoxy-4-hydroxyphenylglycolaldehyde | cytosol | 1.4.3.4 | CP012938_1_1192 | -
rxn03358_c0: 3-Hydroxykynurenamine:oxygen oxidoreductase(deaminating)(flavin-containing) | O2 + 3-Hydroxykynurenamine => H2O2 + NH3 + Quinoline-4,8-diol | cytosol | 1.4.3.4 | CP012938_1_1192 | -
rxn03359_c0: 5-Hydroxykynurenamine:oxygen oxidoreductase(deaminating)(flavin-containing) | O2 + 5-Hydroxykynurenamine => H2O2 + NH3 + Quinoline-4,6-diol | cytosol | 1.4.3.4 | CP012938_1_1192 | -
rxn03598_c0: Chloroacetaldehyde:NAD+ oxidoreductase | H2O + NAD + 2-Chloroethanal <=> 2 H+ + NADH + Chloroacetic acid | cytosol | 1.2.1.3 | - | -
rxn04234_c0: Aldehyde:NAD+ oxidoreductase | H2O + NAD + Perillaldehyde <=> 2 H+ + NADH + Perillic acid | cytosol | 1.2.1.3 | - | -
rxn09975_c0: 1-octanal dehydrogenase (NAD+) | H2O + NAD + octanal <=> 2 H+ + NADH + octanoate | cytosol | 1.2.1.3 | - | -
rxn19124_c0: fatty aldehyde dehydrogenase | H2O + NAD + 1-Octanal <=> 2 H+ + NADH + octanoate | cytosol | 1.2.1.3 | - | -
rxn11875_c0: didemethylcitalopram:oxygen oxidoreductase(deaminating)(flavin-containing) | H2O + O2 + Didemethylcitalopram => H2O2 + NH3 + Citalopram aldehyde | cytosol | 1.4.3.4 | CP012938_1_1192 | -
rxn12038_c0: Citalopram:oxygen oxidoreductase(deaminating)(flavin-containing) | H2O + O2 + Citalopram => H2O2 + Citalopram aldehyde + (CH3)2NH | cytosol | 1.4.3.4 | CP012938_1_1192 | -
rxn12039_c0: Demethylcitalopram:oxygen oxidoreductase(deaminating)(flavin-containing) | H2O + O2 + Demethylcitalopram => H2O2 + Methanamine + Citalopram aldehyde | cytosol | 1.4.3.4 | CP012938_1_1192 | -
rxn31363_c0: aldehyde dehydrogenase, putative / antiquitin, putative | H2O + NADP + Acetaldehyde => 2 H+ + NADPH + Acetate | cytosol | 1.2.1.3 | - | -
rxn33160_c0: 3-Butyn-1-al:NAD+ oxidoreductase | H2O + NAD + 3-Butyn-1-al <=> 2 H+ + NADH + 3-Butynoate | cytosol | 1.2.1.3 | - | -